Path2Models BMID000000142226: Lysine biosynthesis
Organism: Azoarcus sp. KH32C
16 reactions and 16 genes.
The model assigns no subsystems; reactions are grouped by the KEGG pathway of their KEGG reaction, so a group may be only a fragment of its pathway. Arrows are two-way because the pipeline did not curate directions.

1. ATP:L-aspartate 4-phosphotransferase (MNXR861_i), EC 2.7.2.4
   ATP + L-aspartate(1-) ⇌ 4-phosphonato-L-aspartic acid(2-) + ADP  (intracellular)
   Genes: AZKH_3488

2. L-Aspartate-4-semialdehyde:NADP+ oxidoreductase (phosphorylating) (MNXR832_i), EC 1.2.1.11
   H(+) + 4-phosphonato-L-aspartic acid(2-) + NADPH ⇌ L-aspartate 4-semialdehyde + NADP(+) + phosphate  (intracellular)
   Genes: AZKH_3113

3. L-Homoserine:NAD+ oxidoreductase (MNXR3044_i), EC 1.1.1.3
   H(+) + NADH(2-) + L-aspartate 4-semialdehyde ⇌ L-homoserine zwitterion + NAD(+)  (intracellular)
   Genes: AZKH_2956

4. L-homoserine:NADP+ oxidoreductase (MNXR3045_i), EC 1.1.1.3
   H(+) + L-aspartate 4-semialdehyde + NADPH ⇌ L-homoserine zwitterion + NADP(+)  (intracellular)
   Genes: AZKH_2956

5. 2,3,4,5-Tetrahydrodipicolinate:NADP+ oxidoreductase (MNXR1556_i), EC 1.3.1.26
   H(+) + NADPH + (S)-2,3-dihydrodipicolinate ⇌ (S)-2,3,4,5-tetrahydrodipicolinate(2-) + NADP(+)  (intracellular)
   Genes: AZKH_3083

6. 2,3,4,5-Tetrahydrodipicolinate:NAD+ oxidoreductase (MNXR15595_i), EC 1.3.1.26
   H(+) + NADH(2-) + (S)-2,3-dihydrodipicolinate ⇌ (S)-2,3,4,5-tetrahydrodipicolinate(2-) + NAD(+)  (intracellular)
   Genes: AZKH_3083

7. Succinyl-CoA:2,3,4,5-tetrahydropyridine-2,6-dicarboxylate N-succinyltransferase (MNXR5036_i), EC 2.3.1.117
   H2O + (S)-2,3,4,5-tetrahydrodipicolinate(2-) + succinyl-CoA(5-) ⇌ CoA + L-2-succinylamino-6-oxoheptanedioate(3-)  (intracellular)
   Genes: AZKH_2804

8. N-Succinyl-L-2,6-diaminoheptanedioate:2-oxoglutarate amino-transferase (MNXR32377_i), EC 2.6.1.17
   L-2-succinylamino-6-oxoheptanedioate(3-) + L-glutamate ⇌ N-(3-carboxylatopropionyl)-LL-2,6-diaminopimelate(2-) + 2-oxoglutarate  (intracellular)
   Genes: AZKH_2803

9. acetyl-CoA:2-oxoglutarate C-acetyltransferase (thioester-hydrolysing, carboxymethyl forming) (MNXR2925_i), EC 2.3.3.14, 4.1.3.21
   H2O + 2-oxoglutarate + acetyl-CoA(4-) ⇌ H(+) + (2R)-homocitrate + CoA  (intracellular)
   Genes: AZKH_0773

10. 2-Hydroxybutane-1,2,4-tricarboxylate hydro-lyase (MNXR3441_i), EC 4.2.1.114, 4.2.1.36, 4.2.1.79
   H2O + but-1-ene-1,2,4-tricarboxylate ⇌ (2R)-homocitrate  (intracellular)
   Genes: AZKH_1477

11. N-Succinyl-LL-2,6-diaminoheptanedioate amidohydrolase (MNXR4792_i), EC 3.5.1.18
   succinate(2-) + (2S,6S)-2,6-diaminopimelic acid dizwitterion ⇌ N-(3-carboxylatopropionyl)-LL-2,6-diaminopimelate(2-) + H2O  (intracellular)
   Genes: AZKH_2806

12. L-aspartate-4-semialdehyde hydro-lyase [adding pyruvate and cyclizing; (2S,4S)-4-hydroxy-2,3,4,5-tetrahydrodipicolinate-forming] (MNXR61396_i), EC 4.3.3.-, 4.3.3.7
   pyruvate + L-aspartate 4-semialdehyde ⇌ H(+) + H2O + (4S)-4-hydroxy-2,3,4,5-tetrahydro-(2S)-dipicolinate  (intracellular)
   Genes: AZKH_3520 or AZKH_p0505

13. UDP-N-acetylmuramoyl-L-alanyl-D-glutamyl-meso-2,6-diaminoheptanedioate:D-alanyl-D-alanine ligase(ADP-forming) (MNXR5251_i), EC 6.3.2.10, 6.3.2.15
   H(+) + UDP-N-acetylmuramoyl-L-alanyl-D-glutamyl-6-carboxy-L-lysyl-D-alanyl-D-alanine + ADP + phosphate ⇌ UDP-N-acetylmuramoyl-L-alanyl-D-gamma-glutamyl-meso-2,6-diaminoheptanedioate(4-) + ATP + D-alanyl-D-alanine  (intracellular)
   Genes: AZKH_3730

14. UDP-N-acetylmuramoyl-L-alanyl-D-glutamate:(L)-meso-2,6-diaminoheptanedioate gamma-ligase (ADP-forming) (MNXR5186_i), EC 6.3.2.13
   H(+) + UDP-N-acetylmuramoyl-L-alanyl-D-gamma-glutamyl-meso-2,6-diaminoheptanedioate(4-) + ADP + phosphate ⇌ ATP + meso-2,6-diaminopimelic acid dizwitterion + UDP-N-acetylmuramoyl-L-alanyl-D-glutamate(4-)  (intracellular)
   Genes: AZKH_3731

15. LL-2,6-Diaminoheptanedioate 2-epimerase (MNXR1432_i), EC 5.1.1.7
   (2S,6S)-2,6-diaminopimelic acid dizwitterion ⇌ meso-2,6-diaminopimelic acid dizwitterion  (intracellular)
   Genes: AZKH_0552

16. meso-2,6-diaminoheptanedioate carboxy-lyase (L-lysine-forming) (MNXR1430_i), EC 4.1.1.20
   H(+) + meso-2,6-diaminopimelic acid dizwitterion ⇌ CO(2) + L-lysinium(1+)  (intracellular)
   Genes: AZKH_3590 or AZKH_4225